Biosynthesis of secondary metabolites - Pedobacter mucosus (part 2 of 3)
KEGG pathway pmuo01110
Organism: Pedobacter mucosus (Prokaryotes > Bacteria > Bacteroidota > Pedobacter)
Derived from the reference map by orthology, which does not show that the pathway is active here.

## Glyoxylate cycle (module M00012, partly present)
Step 6: (S)-Malate <=> Oxaloacetate. (S)-Malate + NAD+ <=> Oxaloacetate + NADH + H+ (R00342, EC 1.1.1.37). Catalysed by malate dehydrogenase: mdh (LOK61_02025).

## Pantothenate biosynthesis, valine/L-aspartate => pantothenate (module M00119, partly present)
Step 1: L-Valine <=> 3-Methyl-2-oxobutanoic acid. Reaction R01214 (ilvE, LOK61_18725), as in step 5 of module M00019.
Step 2: 3-Methyl-2-oxobutanoic acid <=> 2-Dehydropantoate. 5,10-Methylenetetrahydrofolate + 3-Methyl-2-oxobutanoic acid + H2O <=> Tetrahydrofolate + 2-Dehydropantoate (R01226, EC 2.1.2.11). Catalysed by 3-methyl-2-oxobutanoate hydroxymethyltransferase: panB (LOK61_12275).
Step 3: 2-Dehydropantoate <=> (R)-Pantoate. Reaction R02472. No gene is listed for this step.
Step 4: New starting compound: L-Aspartate <=> beta-Alanine. L-Aspartate <=> beta-Alanine + CO2 (R00489, EC 4.1.1.11). Catalysed by aspartate 1-decarboxylase: LOK61_18790.
Step 5: (R)-Pantoate + beta-Alanine <=> Pantothenate. ATP + (R)-Pantoate + beta-Alanine <=> AMP + Diphosphate + Pantothenate (R02473, EC 6.3.2.1). Catalysed by pantoate--beta-alanine ligase: panC (LOK61_18785).

## Trehalose biosynthesis, D-glucose-1P => trehalose (module M00565, partly present)
Step 1: D-Glucose 1-phosphate <=> ADP-glucose. ATP + D-Glucose 1-phosphate <=> Diphosphate + ADP-glucose (R00948, EC 2.7.7.27). Catalysed by glucose-1-phosphate adenylyltransferase: LOK61_10615.
Step 2: ADP-glucose <=> Amylose. ADP-glucose + Amylose <=> ADP + Amylose (R02421, EC 2.4.1.21). Catalysed by starch synthase: LOK61_10620, LOK61_18780.
Step 3: Amylose <=> Starch (R02110, EC 2.4.1.18). Catalysed by 1,4-alpha-glucan branching enzyme: glgB (LOK61_01425).
Step 4: Starch <=> Maltodextrin. Reaction R11261. No gene is listed for this step.
Step 5: Maltodextrin <=> 1-alpha-D-[(1->4)-alpha-D-Glucosyl](n-1)-alpha-D-glucopyranoside. Reaction R01824. No gene is listed for this step.
Step 6: 1-alpha-D-[(1->4)-alpha-D-Glucosyl](n-1)-alpha-D-glucopyranoside <=> alpha,alpha-Trehalose. 1-alpha-D-[(1->4)-alpha-D-Glucosyl](n-1)-alpha-D-glucopyranoside + H2O <=> alpha,alpha-Trehalose + Maltodextrin (R11256, EC 3.2.1.141). Catalysed by maltooligosyltrehalose trehalohydrolase: treZ (LOK61_07815).

## Ornithine-ammonia cycle (module M00978, partly present)
Step 1: Ammonia <=> L-Glutamine. ATP + L-Glutamate + Ammonia <=> ADP + Orthophosphate + L-Glutamine (R00253, EC 6.3.1.2). Catalysed by glutamine synthetase: LOK61_10390, LOK61_20410.
Step 2: L-Glutamine <=> Carbamoyl phosphate. 2 ATP + L-Glutamine + HCO3- + H2O <=> 2 ADP + Orthophosphate + L-Glutamate + Carbamoyl phosphate (R00575, EC 6.3.5.5). Catalysed by carbamoyl-phosphate synthase large subunit: carB (LOK61_18080); carbamoyl-phosphate synthase small subunit: carA (LOK61_12280).
Step 3: Carbamoyl phosphate <=> L-Citrulline. Reaction R01398. No gene is listed for this step.
Step 4: L-Citrulline <=> N-(L-Arginino)succinate. ATP + L-Citrulline + L-Aspartate <=> AMP + Diphosphate + N-(L-Arginino)succinate (R01954, EC 6.3.4.5). Catalysed by argininosuccinate synthase: argG (LOK61_19310).
Step 5: N-(L-Arginino)succinate <=> L-Arginine. N-(L-Arginino)succinate <=> Fumarate + L-Arginine (R01086, EC 4.3.2.1). Catalysed by argininosuccinate lyase: argH (LOK61_19350).
Step 6: L-Arginine <=> CO2 + Ammonia. Reaction R13308. No gene is listed for this step.

## Phenylalanine biosynthesis, chorismate => phenylpyruvate => phenylalanine (module M00024, partly present)
Step 1: Chorismate <=> Prephenate (R01715, EC 5.4.99.5). Catalysed by chorismate mutase: LOK61_08975.
Step 2: Prephenate <=> Phenylpyruvate. Prephenate <=> Phenylpyruvate + H2O + CO2 (R01373, EC 4.2.1.51). Catalysed by prephenate dehydratase: LOK61_08970.
Step 3: Phenylpyruvate <=> L-Phenylalanine. L-Phenylalanine + 2-Oxoglutarate <=> Phenylpyruvate + L-Glutamate (R00694, EC 2.6.1.1, 2.6.1.9). Catalysed by aspartate aminotransferase: LOK61_05920, LOK61_09005, LOK61_19355; histidinol-phosphate aminotransferase: hisC.

## Zeaxanthin biosynthesis, lycopene => beta-carotene => zeaxanthin (module M01045, partly present)
Step 1: Lycopene <=> gamma-Carotene. Reaction R05341. No gene is listed for this step.
Step 2: gamma-Carotene <=> beta-Carotene. Reaction R03824. No gene is listed for this step.
Step 3: beta-Carotene <=> beta-Cryptoxanthin. beta-Carotene + 2 Reduced ferredoxin + H+ + Oxygen <=> beta-Cryptoxanthin + 2 Oxidized ferredoxin + H2O (R07558, EC 1.14.15.24). Catalysed by beta-carotene 3-hydroxylase: LOK61_20145.
Step 4: beta-Cryptoxanthin <=> Zeaxanthin. beta-Cryptoxanthin + 2 Reduced ferredoxin + H+ + Oxygen <=> Zeaxanthin + 2 Oxidized ferredoxin + H2O (R07559, EC 1.14.15.24). Catalysed by beta-carotene 3-hydroxylase: LOK61_20145.

## Further reactions
  3-Oxo-OPC8-CoA <=> OPC6-CoA. OPC6-CoA + Acetyl-CoA <=> CoA + 3-Oxo-OPC8-CoA (R07891, EC 2.3.1.16). Catalysed by acetyl-CoA acyltransferase: LOK61_15095.
  3-Oxo-OPC6-CoA <=> OPC4-CoA. OPC4-CoA + Acetyl-CoA <=> CoA + 3-Oxo-OPC6-CoA (R07895, EC 2.3.1.16). Catalysed by acetyl-CoA acyltransferase: LOK61_15095.
  3-Oxo-OPC4-CoA <=> (+)-7-Isojasmonic acid CoA. (+)-7-Isojasmonic acid CoA + Acetyl-CoA <=> CoA + 3-Oxo-OPC4-CoA (R07899, EC 2.3.1.16). Catalysed by acetyl-CoA acyltransferase: LOK61_15095.
  Acetyl-CoA <=> Acetoacetyl-CoA. 2 Acetyl-CoA <=> CoA + Acetoacetyl-CoA (R00238, EC 2.3.1.16, 2.3.1.9). Catalysed by acetyl-CoA C-acetyltransferase: LOK61_08295; acetyl-CoA acyltransferase: LOK61_15095.
  trans-Anhydromevalonate 5-phosphate <=> Isopentenyl phosphate. trans-Anhydromevalonate 5-phosphate <=> Isopentenyl phosphate + CO2 (R12895, EC 4.1.1.126). Catalysed by flavin prenyltransferase: LOK61_05570.
  1,4-Dihydroxy-2-naphthoyl-CoA <=> 1,4-Dihydroxy-2-naphthoate. 1,4-Dihydroxy-2-naphthoyl-CoA + H2O <=> 1,4-Dihydroxy-2-naphthoate + CoA (R07262, EC 3.1.2.28). Catalysed by 1,4-dihydroxy-2-naphthoyl-CoA hydrolase: LOK61_17135.
  Hydrogen peroxide <=> Oxygen. 2 Hydrogen peroxide <=> Oxygen + 2 H2O (R00009, EC 1.11.1.6). Catalysed by catalase: LOK61_02155, LOK61_10195.
  Glycine <=> L-Serine. 5,10-Methylenetetrahydrofolate + Glycine + H2O <=> Tetrahydrofolate + L-Serine (R00945, EC 2.1.2.1). Catalysed by glycine hydroxymethyltransferase: LOK61_15885.
  Hydroxypyruvate <=> D-Glycerate. D-Glycerate + NAD+ <=> Hydroxypyruvate + NADH + H+ (R01388, EC 1.1.1.26). Catalysed by glyoxylate reductase: LOK61_14410.
  Glycine <=> Ammonia. Glycine + Tetrahydrofolate + NAD+ <=> 5,10-Methylenetetrahydrofolate + Ammonia + CO2 + NADH + H+ (R01221, EC 1.4.1.27). Catalysed by glycine cleavage system P protein (glycine dehydrogenase): gcvP (LOK61_20510); dihydrolipoyl dehydrogenase: lpdA (LOK61_07530), lpdA (LOK61_20095); glycine cleavage system T protein (aminomethyltransferase): gcvT (LOK61_19955); glycine cleavage system H protein: gcvH (LOK61_15720).
  Demethylmenaquinol <=> Menaquinol. Demethylmenaquinol + S-Adenosyl-L-methionine <=> Menaquinol + S-Adenosyl-L-homocysteine (R09736, EC 2.1.1.163). Catalysed by demethylmenaquinone methyltransferase / 2-methoxy-6-polyprenyl-1,4-benzoquinol methylase: ubiE (LOK61_12150).
  4-Hydroxybenzoate + all-trans-Polyprenyl diphosphate <=> 4-Hydroxy-3-polyprenylbenzoate. all-trans-Polyprenyl diphosphate + 4-Hydroxybenzoate <=> 4-Hydroxy-3-polyprenylbenzoate + Diphosphate (R05000, EC 2.5.1.39). Catalysed by 4-hydroxybenzoate polyprenyltransferase: ubiA (LOK61_12160).
  4-Hydroxy-3-polyprenylbenzoate <=> 2-Polyprenylphenol. 2-Polyprenylphenol + CO2 <=> 4-Hydroxy-3-polyprenylbenzoate (R04985, EC 4.1.1.98). Catalysed by 4-hydroxy-3-polyprenylbenzoate decarboxylase: LOK61_08390; flavin prenyltransferase: LOK61_05570.
  2-Methoxy-6-all-trans-polyprenyl-1,4-benzoquinol <=> 5-Methoxy-2-methyl-3-(all-trans-polyprenyl)benzene-1,4-diol. S-Adenosyl-L-methionine + 2-Methoxy-6-all-trans-polyprenyl-1,4-benzoquinol <=> S-Adenosyl-L-homocysteine + 5-Methoxy-2-methyl-3-(all-trans-polyprenyl)benzene-1,4-diol (R09737, EC 2.1.1.201). Catalysed by demethylmenaquinone methyltransferase / 2-methoxy-6-polyprenyl-1,4-benzoquinol methylase: ubiE.
  3,4-Dihydroxy-L-phenylalanine <=> 4,5-seco-Dopa. 3,4-Dihydroxy-L-phenylalanine + Oxygen <=> 4,5-seco-Dopa (R08836, EC 1.13.11.-). Catalysed by 4,5-DOPA dioxygenase extradiol: ygiD (LOK61_09435), ygiD (LOK61_17325).
  D-Fructose 6-phosphate <=> D-Mannose 6-phosphate. D-Mannose 6-phosphate <=> D-Fructose 6-phosphate (R00772, EC 5.3.1.8). Catalysed by mannose-6-phosphate isomerase: LOK61_13005.
  D-Mannose 6-phosphate <=> D-Mannose 1-phosphate (R01818, EC 5.4.2.8). Catalysed by phosphomannomutase: glmM (LOK61_03285).
  D-Mannose 1-phosphate <=> GDP-mannose. GTP + D-Mannose 1-phosphate <=> Diphosphate + GDP-mannose (R00885, EC 2.7.7.13). Catalysed by mannose-1-phosphate guanylyltransferase: LOK61_07650, LOK61_15920.
  Uroporphyrinogen III <=> Precorrin 2. 2 S-Adenosyl-L-methionine + Uroporphyrinogen III <=> 2 S-Adenosyl-L-homocysteine + Precorrin 2 (R03194, EC 2.1.1.107). Catalysed by uroporphyrin-III C-methyltransferase: cobA (LOK61_00380), cobA (LOK61_10625), cobA (LOK61_10655).
  Anthraniloyl-CoA <=> 2-Methylquinolin-4-ol. Anthraniloyl-CoA + 2 Malonyl-CoA <=> 2-Methylquinolin-4-ol + 3 CO2 + 3 CoA (R12049, EC 2.3.1.-). Catalysed by acyl carrier protein: LOK61_14065, LOK61_19135.
  Indoleglycerol phosphate <=> Indole. Indoleglycerol phosphate <=> Indole + D-Glyceraldehyde 3-phosphate (R02340, EC 4.2.1.20). Catalysed by tryptophan synthase alpha chain: trpA; tryptophan synthase beta chain: trpB.
  L-Methionine <=> S-Adenosyl-L-methionine. Orthophosphate + Diphosphate + S-Adenosyl-L-methionine <=> ATP + L-Methionine + H2O (R00177, EC 2.5.1.6). Catalysed by S-adenosylmethionine synthetase: metK (LOK61_16580).
  2-Dehydro-3-deoxy-D-arabino-heptonate 7-phosphate <=> 3-Dehydroquinate. 2-Dehydro-3-deoxy-D-arabino-heptonate 7-phosphate <=> 3-Dehydroquinate + Orthophosphate (R03083, EC 4.2.3.4). Catalysed by 3-dehydroquinate synthase: aroB (LOK61_08955).
  3-Dehydroquinate <=> 3-Dehydroshikimate. 3-Dehydroquinate <=> 3-Dehydroshikimate + H2O (R03084, EC 4.2.1.10). Catalysed by 3-dehydroquinate dehydratase II: aroQ (LOK61_06845).
  Shikimate 3-phosphate <=> 5-O-(1-Carboxyvinyl)-3-phosphoshikimate. Phosphoenolpyruvate + Shikimate 3-phosphate <=> Orthophosphate + 5-O-(1-Carboxyvinyl)-3-phosphoshikimate (R03460, EC 2.5.1.19). Catalysed by 3-phosphoshikimate 1-carboxyvinyltransferase: aroA (LOK61_08980).
  5-O-(1-Carboxyvinyl)-3-phosphoshikimate <=> Chorismate. 5-O-(1-Carboxyvinyl)-3-phosphoshikimate <=> Chorismate + Orthophosphate (R01714, EC 4.2.3.5). Catalysed by chorismate synthase: aroC (LOK61_08985).
  alpha-Carotene <=> Zeinoxanthin. alpha-Carotene + 2 Reduced ferredoxin + H+ + Oxygen <=> Zeinoxanthin + 2 Oxidized ferredoxin + H2O (R07530, EC 1.14.15.24). Catalysed by beta-carotene 3-hydroxylase: LOK61_20145.
  L-Arogenate <=> L-Phenylalanine. L-Arogenate <=> L-Phenylalanine + H2O + CO2 (R00691, EC 4.2.1.51). Catalysed by prephenate dehydratase: LOK61_08970.
  L-Histidine => Hercynine. L-Histidine + 3 S-Adenosyl-L-methionine + H+ <=> Hercynine + 3 S-Adenosyl-L-homocysteine (R01169, EC 2.1.1.44). Catalysed by L-histidine Nalpha-methyltransferase: LOK61_05665.
  trans,trans-Farnesyl diphosphate <=> di-trans,poly-cis-Undecaprenyl diphosphate. trans,trans-Farnesyl diphosphate + 8 Isopentenyl diphosphate <=> di-trans,poly-cis-Undecaprenyl diphosphate + 8 Diphosphate (R06447, EC 2.5.1.31). Catalysed by undecaprenyl diphosphate synthase: LOK61_12110.
  trans,trans-Farnesyl diphosphate <=> all-trans-Octaprenyl diphosphate. trans,trans-Farnesyl diphosphate + 5 Isopentenyl diphosphate <=> all-trans-Octaprenyl diphosphate + 5 Diphosphate (R09248, EC 2.5.1.90). Catalysed by octaprenyl-diphosphate synthase: LOK61_14205.
  Acyl-carrier protein + Malonyl-CoA <=> Malonyl-[acyl-carrier protein]. Malonyl-CoA + Acyl-carrier protein <=> CoA + Malonyl-[acyl-carrier protein] (R01626, EC 2.3.1.39). Catalysed by [acyl-carrier-protein] S-malonyltransferase: fabD (LOK61_17365).
  Acetyl-CoA <=> Malonyl-CoA. ATP + Acetyl-CoA + HCO3- <=> ADP + Orthophosphate + Malonyl-CoA (R00742, EC 6.4.1.2). Catalysed by acetyl-CoA carboxylase, biotin carboxylase subunit: accC (LOK61_01495), accC (LOK61_15610); acetyl-CoA carboxylase carboxyl transferase subunit alpha: LOK61_20315; acetyl-CoA carboxylase carboxyl transferase subunit beta: accD (LOK61_11225); acetyl-CoA carboxylase biotin carboxyl carrier protein: accB (LOK61_15605).
  Acetate <=> Acetyl-CoA. ATP + Acetate + CoA <=> AMP + Diphosphate + Acetyl-CoA (R00235, EC 6.2.1.1). Catalysed by acetyl-CoA synthetase: acs (LOK61_13610).
  Propanoyl-CoA + Acetyl-CoA <=> 2-Methylacetoacetyl-CoA. Propanoyl-CoA + Acetyl-CoA <=> CoA + 2-Methylacetoacetyl-CoA (R00927, EC 2.3.1.16). Catalysed by acetyl-CoA acyltransferase: LOK61_15095.
  cis-beta-D-Glucosyl-2-hydroxycinnamate <=> cis-2-Hydroxycinnamate. cis-beta-D-Glucosyl-2-hydroxycinnamate + H2O <=> cis-2-Hydroxycinnamate + D-Glucose (R04998, EC 3.2.1.21). Catalysed by beta-glucosidase: bglX (LOK61_12365), LOK61_14495, LOK61_19735; beta-glucosidase: LOK61_13690.
  Acetaldehyde <=> Acetate. Acetaldehyde + NADP+ + H2O <=> Acetate + NADPH + H+ (R00711, EC 1.2.1.-). Catalysed by aldehyde dehydrogenase: LOK61_11815.
  Malonyl-CoA <=> Dodecanoyl-[acyl-carrier protein]. Malonyl-CoA + Acetyl-CoA <=> Dodecanoyl-[acyl-carrier protein] (R11671). Catalysed by 3-oxoacyl-[acyl-carrier protein] reductase: LOK61_01685, LOK61_09420, LOK61_10160, fabG (LOK61_12495), LOK61_14075; [acyl-carrier-protein] S-malonyltransferase: fabD.
  L-Aspartate <=> Oxaloacetate. L-Aspartate + 2-Oxoglutarate <=> Oxaloacetate + L-Glutamate (R00355, EC 2.6.1.1). Catalysed by aspartate aminotransferase: LOK61_05920, LOK61_09005, LOK61_19355.
  Oxaloacetate <=> Phosphoenolpyruvate. ATP + Oxaloacetate <=> ADP + Phosphoenolpyruvate + CO2 (R00341, EC 4.1.1.49). Catalysed by phosphoenolpyruvate carboxykinase (ATP): pckA (LOK61_16565).
  Pyruvate <=> Phosphoenolpyruvate. ATP + Pyruvate <=> ADP + Phosphoenolpyruvate (R00200, EC 2.7.1.40). Catalysed by pyruvate kinase: pyk (LOK61_19145).
  Pyruvate <=> Acetyl-CoA. Pyruvate + CoA + NAD+ <=> Acetyl-CoA + CO2 + NADH + H+ (R00209, EC 1.2.1.104). Catalysed by pyruvate dehydrogenase E1 component subunit alpha: pdhA (LOK61_18370); pyruvate dehydrogenase E1 component subunit beta: LOK61_19225; dihydrolipoyl dehydrogenase: lpdA; pyruvate dehydrogenase E2 component (dihydrolipoyllysine-residue acetyltransferase): LOK61_18365.
  4-Coumarate <=> 4-Hydroxystyrene. 4-Coumarate <=> 4-Hydroxystyrene + CO2 (R02952, EC 4.1.1.102). Catalysed by flavin prenyltransferase: LOK61_05570.
  L-Tyrosine <=> 3-(4-Hydroxyphenyl)pyruvate. L-Tyrosine + 2-Oxoglutarate <=> 3-(4-Hydroxyphenyl)pyruvate + L-Glutamate (R00734, EC 2.6.1.1, 2.6.1.9). Catalysed by aspartate aminotransferase: LOK61_05920, LOK61_09005, LOK61_19355; histidinol-phosphate aminotransferase: hisC.
  Dimethylallyl diphosphate <=> tRNA containing 6-isopentenyladenosine. Dimethylallyl diphosphate + tRNA adenine <=> Diphosphate + tRNA containing 6-isopentenyladenosine (R01122, EC 2.5.1.75). Catalysed by tRNA dimethylallyltransferase: miaA (LOK61_05885), miaA (LOK61_11350).
  Dimethylallyl diphosphate <=> 1-Hydroxy-2-methyl-2-butenyl 4-diphosphate. Dimethylallyl diphosphate + 2 Oxidized ferredoxin + H2O <=> 1-Hydroxy-2-methyl-2-butenyl 4-diphosphate + 2 Reduced ferredoxin + 2 H+ (R08210, EC 1.17.7.4). Catalysed by 4-hydroxy-3-methylbut-2-en-1-yl diphosphate reductase: LOK61_20660.
  Chorismate <=> 3-[(1-Carboxyvinyl)oxy]benzoate. Chorismate <=> 3-[(1-Carboxyvinyl)oxy]benzoate + H2O (R10666, EC 4.2.1.151). Catalysed by chorismate dehydratase: LOK61_07250.
  3-[(1-Carboxyvinyl)oxy]benzoate <=> 6-Amino-6-deoxyfutalosine. S-Adenosyl-L-methionine + 3-[(1-Carboxyvinyl)oxy]benzoate + H2O <=> 6-Amino-6-deoxyfutalosine + L-Methionine + HCO3- (R10667, EC 2.5.1.120). Catalysed by aminodeoxyfutalosine synthase: mqnE (LOK61_07260).
  Dehypoxanthine futalosine <=> Cyclic dehypoxanthine futalosine. Dehypoxanthine futalosine + S-Adenosyl-L-methionine <=> Cyclic dehypoxanthine futalosine + 5'-Deoxyadenosine + L-Methionine (R08588, EC 1.21.98.1). Catalysed by cyclic dehypoxanthinyl futalosine synthase: mqnC (LOK61_05160).
  Cyclic dehypoxanthine futalosine <=> 1,4-Dihydroxy-6-naphthoate. Cyclic dehypoxanthine futalosine <=> 1,4-Dihydroxy-6-naphthoate + Glycerone (R08589, EC 4.1.99.29). Catalysed by 5,8-dihydroxy-2-naphthoate synthase: LOK61_17385.
  Futalosine <=> Dehypoxanthine futalosine. Futalosine + H2O <=> Dehypoxanthine futalosine + Hypoxanthine (R08587, EC 3.2.2.26). Catalysed by futalosine hydrolase: mqnB (LOK61_17380).
  L-Valine <=> 3-Methyl-2-oxobutanoic acid. L-Valine + H2O + NAD+ <=> 3-Methyl-2-oxobutanoic acid + Ammonia + NADH + H+ (R01434, EC 1.4.1.9). Catalysed by leucine dehydrogenase: LOK61_03225.
  L-Isoleucine <=> (S)-3-Methyl-2-oxopentanoic acid. L-Isoleucine + NAD+ + H2O <=> (S)-3-Methyl-2-oxopentanoic acid + Ammonia + NADH + H+ (R02196, EC 1.4.1.9). Catalysed by leucine dehydrogenase: LOK61_03225.
  2-Oxoglutarate <=> Succinyl-CoA. 2-Oxoglutarate + CoA + NAD+ <=> Succinyl-CoA + CO2 + NADH + H+ (R08549, EC 1.2.1.105). Catalysed by 2-oxoglutarate dehydrogenase E1 component: LOK61_15050; dihydrolipoyl dehydrogenase: lpdA; 2-oxoglutarate dehydrogenase E2 component (dihydrolipoamide succinyltransferase): LOK61_08050, odhB (LOK61_15045).
  L-Glutamate <=> 2-Oxoglutarate. 2 L-Glutamate + NADP+ <=> L-Glutamine + 2-Oxoglutarate + NADPH + H+ (R00114, EC 1.4.1.13). Catalysed by glutamate synthase (NADPH) large chain: gltB (LOK61_06680); glutamate synthase (NADPH) small chain: LOK61_06685.
  L-Glutamate <=> L-Glutamyl 5-phosphate. ATP + L-Glutamate <=> ADP + L-Glutamyl 5-phosphate (R00239, EC 2.7.2.11). Catalysed by glutamate 5-kinase: proB (LOK61_17915).
  N-Acetyl-L-glutamate <=> N-Acetyl-L-glutamate 5-phosphate. ATP + N-Acetyl-L-glutamate <=> ADP + N-Acetyl-L-glutamate 5-phosphate (R02649, EC 2.7.2.8). Catalysed by acetylglutamate kinase: argB (LOK61_19335).
  Uroporphyrinogen I <=> Coproporphyrinogen I. Uroporphyrinogen I <=> Coproporphyrinogen I + 4 CO2 (R04972, EC 4.1.1.37). Catalysed by uroporphyrinogen decarboxylase: hemE.
  Protoporphyrin <=> Magnesium protoporphyrin. ATP + Protoporphyrin + Magnesium cation + H2O <=> ADP + Orthophosphate + Magnesium protoporphyrin + 2 H+ (R03877, EC 6.6.1.1). Catalysed by magnesium chelatase subunit I: LOK61_15485.
  Heme <=> Heme O. Heme + H2O + trans,trans-Farnesyl diphosphate <=> Heme O + Diphosphate (R07411, EC 2.5.1.141). Catalysed by heme o synthase: cyoE (LOK61_15300).
  Heme O <=> Heme A. Heme O + H2O + 2 Acceptor <=> Heme A + 2 Reduced acceptor (R07412, EC 1.17.99.9). Catalysed by heme a synthase: LOK61_15305.
  3-Phospho-D-glycerate <=> 3-Phospho-D-glyceroyl phosphate. ATP + 3-Phospho-D-glycerate <=> ADP + 3-Phospho-D-glyceroyl phosphate (R01512, EC 2.7.2.3). Catalysed by phosphoglycerate kinase: LOK61_01260.
  3-Phospho-D-glycerate <=> 3-Phosphonooxypyruvate. 3-Phospho-D-glycerate + NAD+ <=> 3-Phosphonooxypyruvate + NADH + H+ (R01513, EC 1.1.1.95). Catalysed by D-3-phosphoglycerate dehydrogenase / 2-oxoglutarate reductase: LOK61_07550, LOK61_18710, LOK61_19100.
  L-Serine <=> Pyruvate. L-Serine <=> Pyruvate + Ammonia (R00220, EC 4.3.1.17, 4.3.1.19). Catalysed by L-serine dehydratase: LOK61_17510; threonine dehydratase: ilvA (LOK61_12845).
  O-Phospho-L-serine <=> 3-Phosphonooxypyruvate. O-Phospho-L-serine + 2-Oxoglutarate <=> 3-Phosphonooxypyruvate + L-Glutamate (R04173, EC 2.6.1.52). Catalysed by phosphoserine aminotransferase: serC (LOK61_04225), serC (LOK61_07555).
  L-Serine <=> L-Cysteine. L-Serine + Hydrogen sulfide <=> L-Cysteine + H2O (R00891, EC 4.2.1.22). Catalysed by cystathionine beta-synthase: LOK61_10040.
  L-Serine <=> L-Cystathionine. L-Serine + L-Homocysteine <=> L-Cystathionine + H2O (R01290, EC 4.2.1.22). Catalysed by cystathionine beta-synthase: LOK61_10040.
  L-Cystathionine <=> L-Cysteine. L-Cystathionine + H2O <=> L-Cysteine + Ammonia + 2-Oxobutanoate (R01001, EC 4.4.1.1). Catalysed by cystathionine gamma-lyase: LOK61_08365.
  L-Homocysteine <=> L-Methionine. 5-Methyltetrahydrofolate + L-Homocysteine <=> Tetrahydrofolate + L-Methionine (R00946, EC 2.1.1.13). Catalysed by 5-methyltetrahydrofolate--homocysteine methyltransferase: metH (LOK61_19710).
  2-(2'-Methylthio)ethylmalic acid <=> 3-(2'-Methylthio)ethylmalic acid (R08620, EC 4.2.1.170). Catalysed by 3-isopropylmalate/(R)-2-methylmalate dehydratase large subunit: leuC.
  2-Oxo-5-methylthiopentanoic acid <=> Homomethionine. 2-Oxo-5-methylthiopentanoic acid + L-Amino acid <=> Homomethionine + 2-Oxo acid (R08622, EC 2.6.1.-). Catalysed by branched-chain amino acid aminotransferase: ilvE, LOK61_18725.
  L-Homocysteine <=> L-Methionine. 5-Methyltetrahydropteroyltri-L-glutamate + L-Homocysteine <=> Tetrahydropteroyltri-L-glutamate + L-Methionine (R04405, EC 2.1.1.14). Catalysed by 5-methyltetrahydropteroyltriglutamate--homocysteine methyltransferase: metE (LOK61_17005).
  2-Phospho-D-glycerate <=> Phosphoenolpyruvate. 2-Phospho-D-glycerate <=> Phosphoenolpyruvate + H2O (R00658, EC 4.2.1.11). Catalysed by enolase 1/2/3: eno (LOK61_12470).
  2-Phospho-D-glycerate <=> 3-Phospho-D-glycerate (R01518, EC 5.4.2.12). Catalysed by 2,3-bisphosphoglycerate-independent phosphoglycerate mutase: gpmI (LOK61_11800).
  Ammonia <=> L-Glutamine. L-Glutamine + H2O <=> L-Glutamate + Ammonia (R00256, EC 6.3.5.5). Catalysed by carbamoyl-phosphate synthase large subunit: carB; carbamoyl-phosphate synthase small subunit: carA.
  L-Proline <=> (S)-1-Pyrroline-5-carboxylate. L-Proline + NAD+ <=> (S)-1-Pyrroline-5-carboxylate + NADH + H+ (R01248, EC 1.5.1.2). Catalysed by pyrroline-5-carboxylate reductase: proC (LOK61_19340).
  L-Proline <=> (S)-1-Pyrroline-5-carboxylate. L-Proline + NADP+ <=> (S)-1-Pyrroline-5-carboxylate + NADPH + H+ (R01251, EC 1.5.1.2). Catalysed by pyrroline-5-carboxylate reductase: proC.
  L-Proline <=> (S)-1-Pyrroline-5-carboxylate. L-Proline + Quinone <=> (S)-1-Pyrroline-5-carboxylate + Hydroquinone (R01253, EC 1.5.5.2). Catalysed by proline dehydrogenase: LOK61_08945.
  ATP + Glycerol <=> ADP + sn-Glycerol 3-phosphate (R00847, EC 2.7.1.30). Catalysed by glycerol kinase: glpK (LOK61_08175).
  CDP-diacylglycerol <=> Phosphatidylserine. CDP-diacylglycerol + L-Serine <=> CMP + Phosphatidylserine (R01800, EC 2.7.8.8). Catalysed by CDP-diacylglycerol---serine O-phosphatidyltransferase: pssA (LOK61_09970).
  Phosphatidylserine <=> Phosphatidylethanolamine. Phosphatidylserine <=> Phosphatidylethanolamine + CO2 (R02055, EC 4.1.1.65). Catalysed by phosphatidylserine decarboxylase: LOK61_17860.
  Phosphatidate <=> CDP-diacylglycerol. CTP + Phosphatidate <=> Diphosphate + CDP-diacylglycerol (R01799, EC 2.7.7.41). Catalysed by phosphatidate cytidylyltransferase: LOK61_16915.
  Phosphatidate <=> 1-Acyl-sn-glycerol 3-phosphate. Phosphatidate + CoA <=> 1-Acyl-sn-glycerol 3-phosphate + Acyl-CoA (R02241, EC 2.3.1.51). Catalysed by 1-acyl-sn-glycerol-3-phosphate acyltransferase: LOK61_19085.
  Phosphatidylcholine <=> 1,2-Diacyl-sn-glycerol. Phosphatidylcholine + H2O <=> 1,2-Diacyl-sn-glycerol + Choline phosphate (R01312, EC 3.1.4.3). Catalysed by phospholipase C: LOK61_17590.
  1,2-Diacyl-sn-glycerol <=> Phosphatidate. ATP + 1,2-Diacyl-sn-glycerol <=> ADP + Phosphatidate (R02240, EC 2.7.1.107). Catalysed by diacylglycerol kinase (ATP): LOK61_05235.
  Phosphatidylethanolamine <=> 1,2-Diacyl-sn-glycerol. Phosphatidylethanolamine + H2O <=> 1,2-Diacyl-sn-glycerol + Ethanolamine phosphate (R02052, EC 3.1.4.3). Catalysed by phospholipase C: LOK61_17590.
  ADP <=> ATP. ATP + NDP <=> ADP + Nucleoside triphosphate (R00331, EC 2.7.4.6). Catalysed by nucleoside-diphosphate kinase: LOK61_20365.
  L-Glutamate 5-semialdehyde <=> L-Glutamyl 5-phosphate. L-Glutamate 5-semialdehyde + Orthophosphate + NADP+ <=> L-Glutamyl 5-phosphate + NADPH + H+ (R03313, EC 1.2.1.41). Catalysed by glutamate-5-semialdehyde dehydrogenase: LOK61_17920.
  N-Acetyl-L-glutamate 5-semialdehyde <=> N-Acetyl-L-glutamate 5-phosphate. N-Acetyl-L-glutamate 5-semialdehyde + Orthophosphate + NADP+ <=> N-Acetyl-L-glutamate 5-phosphate + NADPH + H+ (R03443, EC 1.2.1.38). Catalysed by N-acetyl-gamma-glutamyl-phosphate reductase: argC (LOK61_19315).
